One subsystem of AGORA 1.03 Streptococcus pseudopneumoniae IS7493, a genome-scale metabolic model of Streptococcus pseudopneumoniae IS7493: 11 reactions and 10 genes.

- apoprotein + CoA -> acyl carrier protein + H+ + adenosine 3,5-bismonophosphate(4-) in the cytosol. acyl-carrier protein synthase (EC 2.7.8.7), encoded by g.23632.CDS.1004.
- ATP + (R)-Pantothenate -> D-4-Phosphopantothenate + ADP + H+ in the cytosol. Pantothenate Kinase (EC 2.7.1.33), encoded by 1054460.4.peg.845.
- D-4-Phosphopantothenate + ATP + L-cysteine -> N-((R)-4-Phosphopantothenoyl)-L-cysteine + AMP + H+ + Diphosphate in the cytosol. Phosphopantothenate-Cysteine Ligase (EC 6.3.2, 6.3.2.5), encoded by 1054460.4.peg.1185.
- N-((R)-4-Phosphopantothenoyl)-L-cysteine + H+ -> CO2 + Pantetheine 4-phosphate in the cytosol. Phosphopantothenoylcysteine Decarboxylase (EC 4.1.1.36), encoded by 1054460.4.peg.1186.
- ATP + H+ + Pantetheine 4-phosphate -> Dephospho-CoA + Diphosphate in the cytosol. Phosphopantetheine Adenylyltransferase (Ec 2.7.7.3), encoded by 1054460.4.peg.1990.
- ATP + Dephospho-CoA -> ADP + CoA + H+ in the cytosol. Dephospho Coenzyme A Kinase (EC 2.7.1.24), encoded by 1054460.4.peg.1422.
- ATP + pantetheine <-> ADP + H+ + Pantetheine 4-phosphate in the cytosol. ATP:Pantothenate 4-Phosphotransferase, encoded by g.23632.CDS.977.
- D-4-Phosphopantothenate + CTP + L-cysteine -> N-((R)-4-Phosphopantothenoyl)-L-cysteine + CMP + H+ + Diphosphate in the cytosol. (R)-4-Phosphopantothenate:L-Cysteine Ligase Ec:6.3.2.5, encoded by g.23632.CDS.1848.
- 2-Dehydropantoate <-> 3-methyl-2-oxobutanoate + formaldehyde in the cytosol. 2 dehydropantoate formaldehyde lyase 3 methyl 2 oxobutanoate forming, encoded by g.23632.CDS.41.
- 3-methyl-2-oxobutanoate + H2O + 5,10-Methylenetetrahydrofolate -> 2-Dehydropantoate + 5,6,7,8-Tetrahydrofolate in the cytosol. 3-methyl-2-oxobutanoate hydroxymethyltransferase (EC 2.1.2.11), encoded by g.23632.CDS.41.
- 2-Dehydropantoate + H+ + NADPH <-> NADP+ + (R)-Pantoate in the cytosol. 2 dehydropantoate 2 reductase, encoded by g.23632.CDS.860.

Subsystem: CoA synthesis